AGORA 1.03 Acidaminococcus fermentans DSM 20731: Vitamin B6 metabolism
Organism: Acidaminococcus fermentans DSM 20731
7 reactions and 11 genes.

- D-Erythrose 4-phosphate + Water + Nicotinamide adenine dinucleotide <-> 4-Phospho-D-erythronate + 2 proton + Nicotinamide adenine dinucleotide - reduced in the cytosol. Erythrose 4-phosphate dehydrogenase (EC 1.2.1.72), encoded by 591001.3.peg.960.
- 4-Phospho-D-erythronate + Nicotinamide adenine dinucleotide <-> proton + Nicotinamide adenine dinucleotide - reduced + 2-Oxo-3-hydroxy-4-phosphobutanoate in the cytosol. Erythronate 4-phosphate (4per) dehydrogenase (EC 1.1.1.290), encoded by 591001.3.peg.1503 or 591001.3.peg.2025 or 591001.3.peg.2030 or 591001.3.peg.71 or 591001.3.peg.76.
- L-glutamate(1-) + 2-Oxo-3-hydroxy-4-phosphobutanoate <-> 2-Oxoglutarate + O-Phospho-4-hydroxy-L-threonine in the cytosol. O-Phospho-4-hydroxy-L-threonine:2-oxoglutarate aminotransferase (EC 2.6.1.52), encoded by 591001.3.peg.236.
- Water + O-Phospho-4-hydroxy-L-threonine -> 4-Hydroxy-L-threonine + hydrogenphosphate in the cytosol. 4-Hydroxy-L-threonine synthase (EC 4.2.3, 4.2.3.1), encoded by g.2555.peg.169.
- ATP + Pyridoxamine -> ADP + proton + Pyridoxamine 5-phosphate in the cytosol. Pyridoxamine Kinase (EC 2.7.1.35), encoded by g.2555.peg.1394 or g.2555.peg.63.
- ATP + Pyridoxal -> ADP + proton + Pyridoxal 5-phosphate in the cytosol. Pyridoxal Kinase (EC 2.7.1.35), encoded by 591001.3.peg.816.
- ATP + Pyridoxine -> ADP + proton + Pyridoxine 5-phosphate in the cytosol. Pyridoxine Kinase (EC 2.7.1.35), encoded by g.2555.peg.1394 or g.2555.peg.63.

Genes: g.2555.peg.169, 591001.3.peg.960, 591001.3.peg.236, 591001.3.peg.1503, 591001.3.peg.2025, 591001.3.peg.2030, 591001.3.peg.71, 591001.3.peg.76, g.2555.peg.1394, g.2555.peg.63, 591001.3.peg.816